MethanosarcinaMazei.mdl (vicru93/Community-scale-metabolic-modelling-in-AD): Amino sugar and nucleotide sugar metabolism
Organism: an organism or community that the file does not name
5 reactions and 5 genes.
The model file names no subsystems; reactions are grouped by the subsystem or pathway that their identifiers have in BiGG, VMH, KEGG or MetaCyc, so a group may be only a fragment of its pathway.

- H2O + Chitobiose => 2 N-Acetyl-D-glucosamine in the cytosol. chitobiose N-acetylglucosaminohydrolase (EC 3.2.1.52), encoded by Methanosarcina_Mazei_REF.CDS.3243 and Methanosarcina_Mazei_REF.CDS.3243_mRNA.
- Acetyl-CoA + D-Glucosamine1-phosphate => CoA + H+ + N-Acetyl-D-glucosamine1-phosphate in the cytosol. Acetyl-CoA:D-glucosamine-1-phosphate N-acetyltransferase (EC 2.3.1.157), encoded by Methanosarcina_Mazei_REF.CDS.1237.
- UTP + N-Acetyl-D-glucosamine1-phosphate => PPi + UDP-N-acetylglucosamine in the cytosol. UTP:N-acetyl-alpha-D-glucosamine-1-phosphate uridylyltransferase (EC 2.7.7.23), encoded by Methanosarcina_Mazei_REF.CDS.1237.
- UDP-N-acetylglucosamine => UDP-N-acetyl-D-galactosamine in the cytosol. UDP-N-acetyl-D-glucosamine 4-epimerase (EC 5.1.3.2, 5.1.3.7), no gene assigned.
- D-Glucosamine1-phosphate <=> D-Glucosamine phosphate in the cytosol. D-Glucosamine 1-phosphate 1,6-phosphomutase (EC 5.4.2.10), encoded by Methanosarcina_Mazei_REF.CDS.1238 and Methanosarcina_Mazei_REF.CDS.1238_mRNA.

Genes: Methanosarcina_Mazei_REF.CDS.3243, Methanosarcina_Mazei_REF.CDS.3243_mRNA, Methanosarcina_Mazei_REF.CDS.1237, Methanosarcina_Mazei_REF.CDS.1238, Methanosarcina_Mazei_REF.CDS.1238_mRNA